Pathway: Viral life cycle - HIV-1 - Rhodococcus sp. H-CA8f
KEGG pathway rhoh03250
Organism: Rhodococcus sp. H-CA8f (Prokaryotes > Bacteria > Actinomycetota > Rhodococcus)
Genes are placed on KEGG's reference pathway by orthology. The organism may not use every step.
Only part of this genome's gene assignments is listed here.
Class: Genetic Information Processing > Information processing in viruses

[Genes]
  CPI83_00040: peptidylprolyl isomerase [K03767; EC 5.2.1.8]
